Chloroalkane and chloroalkene degradation in Lawsonella clevelandensis
Subsystem of 1528099.142 (emmamglass/ProbioticsAndWomensHealth), a genome-scale metabolic model of Lawsonella clevelandensis. It holds 3 reactions and 5 genes.
The model file names no subsystems; reactions are grouped by the subsystem or pathway that their identifiers have in BiGG, VMH, KEGG or MetaCyc, so a group may be only a fragment of its pathway.
Identifiers like mes:Meso_1317 are KEGG genes, often of other species, which seem to stand in for this genome's matching genes.

1. cis-3-Chloro-2-propene-1-ol:NAD+ oxidoreductase (rxn14089_c), EC 1.1.1.1
   cis-3-Chloro-2-propene-1-ol + NAD <-> cis-3-Chloroallyl aldehyde + NADH + H+  (cytosol)
   Genes: mes:Meso_1317 or lbj:LBJ_2359

2. Reduced Ferredoxin:Acetylene Oxidoreductase (Atp-Hydrolysing) (rxn06926_c), EC 1.18.6.1
   Ethyne + H2O + ATP + H+ + Reducedferredoxin <-> Ethylene + ADP + Phosphate + Oxidizedferredoxin  (cytosol)
   Genes: psab:PSAB_11695 or geo:Geob_2455

3. ethylene oxide hydrolase (rxn04074_c), EC 3.3.2.10
   1,2-Ethanediol -> Ethylene oxide + H2O  (cytosol)
   Genes: tbh:Tbon_07320